Glyoxylate and dicarboxylate metabolism in Lactobacillus delbrueckii subsp. lactis CRL581
Subsystem of Lactobacillus delbrueckii subsp. lactis CRL581 (Tjmoutinho/Lactobacillus), a genome-scale metabolic model of Lactobacillus delbrueckii subsp. lactis CRL581. It holds 5 reactions and 4 genes.
The model file names no subsystems; reactions are grouped by the subsystem or pathway that their identifiers have in BiGG, VMH, KEGG or MetaCyc, so a group may be only a fragment of its pathway.

- NAD + Glycine + Tetrahydrofolate <=> NADH + CO2 + NH3 + 5-10-Methylenetetrahydrofolate in the cytosol. glycine synthase (EC 1.4.4.2, 1.8.1.4, 2.1.2.10), encoded by 1269760_._3_._peg_._1071.
- H2O + 2-Phosphoglycolate => Phosphate + Glycolate in the cytosol. 2-Phosphoglycolate phosphohydrolase (EC 3.1.3.18), encoded by 1269760_._3_._peg_._1359.
- NADP + Glycolate <=> NADPH + Glyoxalate + H+ in the cytosol. Glycolate:NADP+ oxidoreductase (EC 1.1.1.26, 1.1.1.79), encoded by 1269760_._3_._peg_._836 and 1269760_._3_._peg_._836.
- NAD + Glycolate <=> NADH + Glyoxalate + H+ in the cytosol. Glycolate:NAD+ oxidoreductase (EC 1.1.1.26, 1.1.1.29, 1.1.99.14), encoded by (1269760_._3_._peg_._836 and 1269760_._3_._peg_._836) or 1269760_._3_._peg_._836.
- H+ + Hydroxypyruvate <=> CO2 + Glycolaldehyde in the cytosol. hydroxypyruvate carboxy-lyase (glycolaldehyde-forming) (EC 4.1.1.40), encoded by 1269760_._3_._peg_._1371.

Genes: 1269760_._3_._peg_._836, 1269760_._3_._peg_._1071, 1269760_._3_._peg_._1359, 1269760_._3_._peg_._1371